KBase model GCF_000164865.1: Phenylalanine, tyrosine and tryptophan biosynthesis
Organism: [Enterobacter] lignolyticus SCF1
19 reactions and 18 genes.
The model file names no subsystems; reactions are grouped by the subsystem or pathway that their identifiers have in BiGG, VMH, KEGG or MetaCyc, so a group may be only a fragment of its pathway.

1. ATP:shikimate 3-phosphotransferase, EC 2.7.1.71
   ATP + Shikimate ⇌ ADP + H+ + 3-phosphoshikimate  (cytosol)
   Genes: ENTCL_RS01725 or ENTCL_RS17085

2. Phosphoenolpyruvate:3-phosphoshikimate 5-O-(1-carboxyvinyl)-transferase, EC 2.5.1.19
   Phosphoenolpyruvate + 3-phosphoshikimate ⇌ Phosphate + 5-O--1-Carboxyvinyl-3-phosphoshikimate  (cytosol)
   Genes: ENTCL_RS14295

3. 5-O-(1-Carboxyvinyl)-3-phosphoshikimate phosphate-lyase (chorismate-forming), EC 4.2.3.5
   5-O--1-Carboxyvinyl-3-phosphoshikimate → Phosphate + Chorismate  (cytosol)
   Genes: ENTCL_RS06960

4. Chorismate pyruvate-lyase (amino-accepting), EC 4.1.3.27
   L-Glutamine + Chorismate → Pyruvate + L-Glutamate + H+ + Anthranilate  (cytosol)
   Genes: ENTCL_RS12550 and ENTCL_RS12555

5. N-(5-Phospho-D-ribosyl)anthranilate:pyrophosphate phosphoribosyl-transferase, EC 2.4.2.18
   Anthranilate + PRPP → PPi + H+ + N-5-phosphoribosyl-anthranilate  (cytosol)
   Genes: ENTCL_RS12555

6. N-(5-Phospho-beta-D-ribosyl)anthranilate ketol-isomerase, EC 5.3.1.24
   N-5-phosphoribosyl-anthranilate ⇌ 1-(2-carboxyphenylamino)-1-deoxyribulose 5-phosphate  (cytosol)
   Genes: ENTCL_RS12560

7. 1-(2-Carboxyphenylamino)-1-deoxy-D-ribulose-5-phosphate carboxy-lyase(cyclizing), EC 4.1.1.48
   H+ + 1-(2-carboxyphenylamino)-1-deoxyribulose 5-phosphate → H2O + CO2 + Indoleglycerol phosphate  (cytosol)
   Genes: ENTCL_RS12560

8. (1S,2R)-1-C-(indol-3-yl)glycerol 3-phosphate D-glyceraldehyde-3-phosphate-lyase, EC 4.1.2.8, 4.2.1.20
   Indoleglycerol phosphate ⇌ Glyceraldehyde3-phosphate + indol  (cytosol)
   Genes: ENTCL_RS12565 and ENTCL_RS12570

9. L-serine hydro-lyase (adding indole; L-tryptophan-forming), EC 4.2.1.122, 4.2.1.20
   L-Serine + indol → H2O + L-Tryptophan  (cytosol)
   Genes: ENTCL_RS12565 and ENTCL_RS12570

10. chorismate pyruvate-lyase (amino-accepting; anthranilate-forming), EC 4.1.3.27
   NH3 + Chorismate → H2O + Pyruvate + H+ + Anthranilate  (cytosol)
   Genes: ENTCL_RS12550 and ENTCL_RS12555

11. Chorismate pyruvatemutase, EC 5.4.99.5
   Chorismate → Prephenate  (cytosol)

12. Prephenate:NAD+ oxidoreductase(decarboxylating), EC 1.3.1.12
   NAD + Prephenate → NADH + CO2 + p-hydroxyphenylpyruvate  (cytosol)
   Genes: ENTCL_RS05710

13. Prephenate:NADP+ oxidoreductase(decarboxylating), EC 1.3.1.13
   NADP + Prephenate → NADPH + CO2 + p-hydroxyphenylpyruvate  (cytosol)
   Genes: ENTCL_RS05710

14. prephenate hydro-lyase (decarboxylating; phenylpyruvate-forming), EC 4.2.1.51, 4.2.1.91
   H+ + Prephenate → H2O + CO2 + Phenylpyruvate  (cytosol)
   Genes: ENTCL_RS05715

15. L-arogenate:2-oxoglutarate aminotransferase, EC 2.6.1.57, 2.6.1.78
   Oxaloacetate + Pretyrosine ⇌ L-Aspartate + Prephenate  (cytosol)
   Genes: ENTCL_RS20560

16. Shikimate:NADP+ 3-oxidoreductase, EC 1.1.1.25, 1.1.1.282
   NADP + Shikimate ⇌ NADPH + H+ + 3-Dehydroshikimate  (cytosol)
   Genes: ENTCL_RS02160

17. Phosphoenolpyruvate:D-erythrose-4-phosphate C-(1-carboxyvinyl)transferase (phosphate hydrolysing, 2-carboxy-2-oxoethyl-forming), EC 2.5.1.54, 4.1.2.15
   H2O + Phosphoenolpyruvate + D-Erythrose4-phosphate → Phosphate + DAHP  (cytosol)
   Genes: ENTCL_RS05705 and ENTCL_RS10520 and ENTCL_RS15275

18. 2-Dehydro-3-deoxy-D-arabino-heptonate 7-phosphate phosphate-lyase (cyclyzing), EC 4.2.3.4
   DAHP → Phosphate + 5-Dehydroquinate  (cytosol)
   Genes: ENTCL_RS01730

19. 3-Dehydroquinate hydro-lyase, EC 4.2.1.10
   5-Dehydroquinate → H2O + 3-Dehydroshikimate  (cytosol)
   Genes: ENTCL_RS02285